1307.4627 (emmamglass/PATHGENN): Reactions with no subsystem
Organism: Streptococcus suis
93 reactions and 104 genes.
Gene identifiers with a prefix, such as bsym:CIT39_26695, appear to be sequence matches in KEGG and can belong to other species.

- Adenylylselenate + ATP ⇌ 3'-Phosphoadenylylselenate + ADP + H+ in the cytosol. ATP:adenylylsulfate 3'-phosphotransferase (EC 2.7.1.25), encoded by bsym:CIT39_26695 or gur:Gura_3828 or bvl:BF3285c1_0489 or ksc:CD178_02331 or bob:GN304_01215 or cfm:BJL90_12025 or brk:CWS35_01960.
- cellobiose 6-phoshate + H2O ⇌ beta-D-Glucose + beta-D-Glucose 6-phosphate in the cytosol. 6-Phospho-Beta-D-Glucosyl-(1->4)-D-Glucose 6-Phosphoglucohydrolase (EC 3.2.1.86), encoded by sst:SSUST3_1920 or ssk:SSUD12_0175 or ssq:SSUD9_1855 or erm:EYR00_14425 or sst:SSUST3_1672 or sst:SSUST3_1669 or sst:SSUST3_1349 or vga:BSQ33_21370 or sst:SSUST3_1921 or ssq:SSUD9_1853.
- Vitamin K + NADH + H+ ⇌ Reduced Vitamin K + NAD in the cytosol. NADH:(quinone-acceptor) oxidoreductase (EC 1.6.5.2), encoded by ssk:SSUD12_1578 or pbv:AR543_02045.
- Base Q + tRNA guanine ⇌ tRNA queuine + Guanine in the cytosol. tRNA-guanine:queuine tRNA-ribosyltransferase (EC 2.4.2.29), encoded by psf:PSE_3210 or sst:SSUST3_0608.
- Adenosine 3-5-bisphosphate + H2O → Phosphate + AMP in the cytosol. 3'(2'),5'-BISPHOSPHATE-NUCLEOTIDASE-RXN (EC 3.1.3.7), encoded by kst:KSMBR1_2007 or dal:Dalk_2742 or roc:HF520_08895 or ssut:TL13_1341.
- 2-Dehydro-D-galactonate + NADP ⇌ 2,5-diketo-D-gluconate + NADPH + H+ in the cytosol. 2-dehydro-L-idonate:NADP+ 5-oxidoreductase (EC 1.1.1.274), encoded by shy:SHJG_0670.
- 2 GTP ⇌ cdiGMP + 2 PPi + 2 H+ in the cytosol. Pled (EC 2.7.7.65), encoded by gba:J421_2715 or wsu:WS0344 or asoc:CB4_03438 or dal:Dalk_2974 or tjr:TherJR_1765 or micg:GJV80_17860 or awa:AA650_14330.
- NADH + H+ + Oxidized glutathione ⇌ NAD + 2 GSH in the cytosol. glutathione-disulfide reductase (EC 1.8.1.7), encoded by llm:llmg_2331 or ssq:SSUD9_0535.
- UDP-L-arabinofuranose ⇌ UDP-L-arabinose in the cytosol. Os03g0599800 protein (EC 5.4.99.30), encoded by ssk:SSUD12_1273.
- UDP-glucose + H2O + NAD → UDPglucuronate + NADH + 4 H+ in the cytosol. Udp Glucose Nad 6 Oxidoreductase, encoded by ssq:SSUD9_0753.
- N-Acetyl-beta-D-galactosaminyl-(1->4)-beta-D- glucuronosylproteoglycan + UDPglucuronate ⇌ beta-D-Glucuronosyl-(1->3)-N-acetyl-beta-D-galactosaminyl-(1->4)- beta-D-glucuronosylproteoglycan + UDP in the cytosol. Alpha-D-Glucuronate:N-Acetyl-Beta-D-Galactosaminyl-(1->4)-Beta-D-Glucuronosyl-Proteoglycan 3-Beta-Glucuronosyltransferase (EC 2.4.1.226), encoded by ifl:C1H71_08995.
- NADP + 6-O-phosphonato-alpha-D-glucopyranose ⇌ NADPH + H+ + 6-phospho-D-glucono-1-5-lactone in the cytosol. Glucose 6-Phosphate Dehydrogenase (G6P-A) (EC 1.1.1.49), encoded by ssui:T15_0771.
- H2O + Melibiose ⇌ Galactose + ALPHA-D-GLUCOSE in the cytosol. Melibiose Galactohydrolase (Glc-A), encoded by tpi:TREPR_1966 or ssb:SSUBM407_1450 or ssui:T15_0159.
- D-Glucose + Galactose → LACT + H2O in the cytosol. B-Galactosidase (EC 3.2.1.108, 3.2.1.23), encoded by pbk:Back11_57910 or snu:SPNA45_00990.
- Cyanoglycoside + H2O ⇌ Cyanohydrin + D-Glucose in the cytosol. Cyanoglycoside glucohydrolase (EC 3.2.1.21), encoded by ssu:SSU05_2145 or blg:BIL_19840 or noa:BKM31_32915 or mfol:DXT68_14260 or ssui:T15_2202 or ssb:SSUBM407_1992.
- ATP + D-Fructose ⇌ ADP + H+ + D-fructose-6-phosphate in the cytosol. Fructokinase (EC 2.7.1.1, 2.7.1.4), encoded by sst:SSUST3_1652.
- H2O + ATP + Selenomethionine ⇌ Se-Adenosylselenomethionine + Phosphate + PPi + H+ in the cytosol. Atp:L-Selenomethione S-Adenosyltransferase (EC 2.5.1.6), encoded by ssk:SSUD12_1579.
- Monocarboxylic acid amide + H2O ⇌ Carboxylic acid + NH3 in the cytosol. Monocarboxylic acid amide amidohydrolase (EC 3.5.1.4), encoded by vei:Veis_0353 or lagg:B0E33_10030 or ssut:TL13_0337.
- D-Glucuronyl-N-acetyl-1,3-beta-D-galactosaminylproteoglycan + UDP-N-acetyl-D-galactosamine ⇌ N-Acetyl-beta-D-galactosaminyl-1,4-beta-D-glucuronyl-N-acetyl-1,3- beta-D-galactosaminylproteoglycan + UDP in the cytosol. Udp-N-Acetyl-D-Galactosamine:D-Glucuronyl-N-Acetyl-1,3-Beta-D-Galactosaminylproteoglycan Beta-1,4-N-Acetylgalactosaminyltransferase (EC 2.4.1.175), encoded by ifl:C1H71_08995.
- 2-Hydroxyethyl-ThPP + Pyruvate ⇌ TPP + (2S)-2-hydroxy-2-methyl-3-oxobutanoate in the cytosol. (S)-2-Acetolactate pyruvate-lyase (carboxylating) (EC 2.2.1.6), encoded by srp:SSUST1_1773 or srp:SSUST1_1774.
- 2-Oxobutyrate + 2-Hydroxyethyl-ThPP ⇌ TPP + 2-Aceto-2-hydroxybutanoate in the cytosol. (S)-2-Aceto-2-hydroxybutanoate pyruvate-lyase (carboxylating) (EC 2.2.1.6), encoded by srp:SSUST1_1773 or srp:SSUST1_1774.
- Pyruvate + 2-Hydroxyethyl-ThPP ⇌ TPP + ALCTT in the cytosol. 2-Acetolactate pyruvate-lyase (carboxylating) (EC 2.2.1.6), encoded by srp:SSUST1_1773 or srp:SSUST1_1774.
- tRNA with a 3' cytidine + CTP ⇌ tRNA with a 3' CC + PPi + H+ in the cytosol. CTP:tRNA cytidylyltransferase (EC 2.7.7.72), encoded by ssb:SSUBM407_1063 or cni:Calni_0967.
- tRNA with a 3' CC + ATP ⇌ tRNA with a 3' CCA end + PPi + H+ in the cytosol. ATP:tRNA adenylyltransferase (EC 2.7.7.72), encoded by ssb:SSUBM407_1063 or cni:Calni_0967.
- dTDPglucose ⇌ dTDP-galactose in the cytosol. dTDPglucose 4-epimerase (EC 5.1.3.2), encoded by ssui:T15_1453.
- N-Acetylmuramoyl-Ala + H2O ⇌ N-Acetyl-D-muramoate + L-Alanine in the cytosol. N-Acetylmuramoyl-Ala amidohydrolase (EC 3.5.1.28), encoded by aun:AWM73_00700 or srq:SR187_6300 or thl:TEH_17920 or aoe:Clos_2439 or stn:STND_1949 or ssw:SSGZ1_1146 or pmq:PM3016_5419 or bhan:CGC63_04110 or jeh:EJN90_06415.
- 0.5 L-Alanine + 0.25 L-Arginine + 0.5 L-Asparagine + 0.5 L-Aspartate + 0.05 L-Cysteine + 0.25 L-Glutamine + 0.5 L-Glutamate + 0.5 Glycine + 0.05 L-Histidine + 0.5 L-Isoleucine + 0.5 L-Leucine + 0.5 L-Lysine + 0.25 L-Methionine + 0.5 L-Phenylalanine + 0.25 L-Proline + 0.5 L-Serine + 0.5 L-Threonine + 0.05 L-Tryptophan + 0.25 L-Tyrosine + 0.5 L-Valine + H2O + 20 ATP → Protein biosynthesis + 20 ADP + 20 Phosphate in the cytosol. Protein biosynthesis, no gene assigned.
- 0.4 Protein biosynthesis + 0.15 RNA transcription + 0.05 DNA replication + 0.05 Lipid + 0.2 Cell Wall polymer + 0.2 Cofactor Pool + 20 H2O + 20 ATP → Biomass + 20 ADP + 20 Phosphate in the cytosol. Biomass Reaction, no gene assigned.
- Cobalt-precorrin 6B + 2 S-Adenosyl-L-methionine ⇌ Cobalt-precorrin 8 + CO2 + 2 S-Adenosyl-homocysteine + H+ in the cytosol. precorrin-6Y C5,15-methyltransferase (decarboxylating) (EC 2.1.1.132), encoded by metb:AW729_06750 or metz:METMT2_0518 or cace:CACET_c00600.
- 5beta-Cholestane-3alpha,7alpha,26-triol + NAD ⇌ 3alpha,7alpha-Dihydroxy-5beta-cholestan-26-al + NADH + H+ in the cytosol. rxn03282 (EC 1.1.1.1), encoded by lpl:lp_0082 or ssi:SSU1217.
- NAD + 4-(Phosphonooxy)-threonine → NADH + CO2 + 3-Amino-2-oxopropyl phosphate in the cytosol. 4-(phosphonooxy)threonine:NAD oxidoreductase (EC 1.1.1.262), encoded by rhj:HZY79_12550.
- H2S2O3 + O-Acetyl-L-serine + trdrd ⇌ Sulfite + Acetate + H+ + L-Cysteine + trdox in the cytosol. O3-Acetyl-L-serine acetate-lyase (adding hydrogen sulfide) (EC 2.5.1.47, 2.5.1.49), encoded by mbry:B1812_01580 or ssb:SSUBM407_0892 or sst:SSUST3_0430 or sst:SSUST3_1064.
- 3 H2O + NADP + H2S ⇌ NADPH + 5 H+ + Sulfite in the cytosol. Hydrogen Sulfide Nadp Oxidoreductase, encoded by rpc:RPC_0660 or psee:FRP1_04770.
- APS + trdrd ⇌ AMP + H+ + Sulfite + trdox in the cytosol. Amp,Sulfite:Thioredoxin-Disulfide Oxidoreductase(Adenosine-5'-Phosphosulfate-Forming) (EC 1.8.4.10), no gene assigned.
- L-Cysteine + O-Succinyl-L-homoserine → Cystathionine + Succinate + H+ in the cytosol. O-Succinylhomoserine (Thiol)-Lyase (EC 2.5.1.48), encoded by srp:SSUST1_1435.
- O2 + 2-Oxoglutarate + L-Methionine ⇌ CO2 + Succinate + L-Methionine S-oxide in the cytosol. rxn45777_c, no gene assigned.
- H2O + 1,3-Bisphospho-D-glycerate → Phosphate + H+ + 3-Phosphoglycerate in the cytosol. Acylphosphatase (EC 3.6.1.7), encoded by srp:SSUST1_1602.
- Citrate ⇌ Isocitrate in the cytosol. Aconitate Hydratase, Glyoxysome (EC 4.2.1.3), encoded by ssui:T15_0753.
- Purine + Ribose 1-phosphate → Nebularine + Phosphate in the cytosol. Purine-Nucleoside:Phosphate Ribosyltransferase (EC 2.4.2.1), encoded by ssa:SSA_2046 or ssb:SSUBM407_1344 or sst:SSUST3_1309.
- tRNA uridine + C15812 + ATP ⇌ tRNA containing s2U + C15811 + PPi + AMP in the cytosol. [enzyme]-S-sulfanylcysteine:tRNA-uridine sulfurtransferase(ATP-hydrolysing) (EC 2.8.1.4), encoded by ssk:SSUD12_2125.
- (2Z,6Z,10Z,14Z,18Z,22Z,26Z,30Z,34E,38E)-3,7,11,15,19,23,27,31,35,39,43-undecamethyltetratetraconta-2,6,10,14,18,22,26,30,34,38,42-undecaen-1-yl phosphate + UDP-glucose ⇌ alpha-D-Glucopyranosyl-diphospho-ditrans,octacis-undecaprenol + UMP in the cytosol. UDP-glucose:ditrans,octacis-undecaprenyl-phosphate glucose phosphotransferase (EC 2.7.8.31), encoded by pbor:BSF38_00473.
- 4-Carboxy-4-hydroxy-2-oxoadipate ⇌ 4-Carboxy-2-oxo-3-hexenedioate + H2O in the cytosol. 4-Carboxy-4-hydroxy-2-oxoadipate hydro-lyase (EC 4.2.1.80), encoded by ebw:BWG_0239.
- ATP + N-Acetyl-beta-D-glucosamine ⇌ 2-acetamido-2-deoxy-1-O-phosphonato-alpha-D-glucopyranose + ADP + H+ in the cytosol. ATP:N-acetyl-D-glucosamine 1-phosphotransferase (EC 2.7.1.162), encoded by mbas:ALGA_0544.
- NADH + 2 H+ + Riboflavin ⇌ Reduced riboflavin + NAD in the cytosol. Reduced-Riboflavin:Nad+ Oxidoreductase (EC 1.5.1.30, 1.5.1.41), encoded by lje:BUE77_07795.
- NADH + FAD + H+ ⇌ FADH2 + NAD in the cytosol. Fadh2:Nad+ Oxidoreductase (EC 1.5.1.37), encoded by lje:BUE77_07795.
- Methanol + H2O2 → Formaldehyde + 2 H2O in the cytosol. Methanol Hydrogen Peroxide Oxidoreductase (EC 1.11.1.21, 1.11.1.6, 1.11.1.7), encoded by rsa:RSal33209_0845.
- NAD + Dihydrolipoamide ⇌ NADH + H+ + Lipoamide in the cytosol. Dihydrolipoamide Dehydrogenase (EC 1.8.1.4), encoded by ssq:SSUD9_1863.
- 3-Methyl-2-oxobutanoate + Lipoamide + H+ → S-(2-Methylpropionyl)-dihydrolipoamide + CO2 in the cytosol. 3-Methyl-2-Oxobutanoate:Lipoamide Oxidoreductase(Decarboxylating And Acceptor-2-Methylpropanoylating) (EC 1.2.4.4), encoded by vbs:EGM51_15505.
- 2-Oxo-3-methylvalerate + H+ + Lipoamide ⇌ S-(2-Methylbutanoyl)-dihydrolipoamide + CO2 in the cytosol. 2-oxoisovalerate dehydrogenase, putative / 3-methyl-2-oxobutanoate dehydrogenase, putative / branched-chain alpha-keto acid dehydrogenase E1 alpha subunit, putative (EC 1.2.4.4), encoded by vbs:EGM51_15505.
- Pyruvate + H+ + Lipoamide → CO2 + S-Acetyldihydrolipoamide in the cytosol. PYRUVATEDECARB-RXN (EC 1.2.4.1), encoded by ssq:SSUD9_1865 or ssq:SSUD9_1866.
- 1,2-Diacyl-3-O-(alpha-D-glucopyranosyl)-sn-glycerol + UDP-glucose ⇌ Glcalpha1->2Glcalpha1->3acyl2Gro + UDP in the cytosol. Udp-Glucose:1,2-Diacyl-3-O-(Alpha-D-Glucopyranosyl)-Sn-Glycerol (1->2) Glucosyltransferase (EC 2.4.1.208), encoded by ssk:SSUD12_0585.
- Aldoxime ⇌ R-CN + H2O in the cytosol. Acetaldehyde oxime hydro-lyase (EC 4.99.1.5), encoded by noh:G5V57_16060.
- 14 Farnesylfarnesylgeraniol + 37 1-4-Dihydroxy-2-naphthoate ⇌ 27 CO2 + 14 PPi + 135 H+ + 47 2dmmq7 in the cytosol. R05617_c, encoded by ssui:T15_1814.
- 0.5 CTP + 0.5 UTP + 2 ATP + 0.5 GTP + H2O → RNA transcription + 2 ADP + 2 Phosphate + PPi in the cytosol. RNA transcription, no gene assigned.
- 1,2-Diacyl-sn-glycerol ditetradecanoyl + ATP ⇌ 1,2-ditetradecanoyl-sn-glycerol 3-phosphate + ADP in the cytosol. diacylglycerol kinase (n-C14:0) (EC 2.7.1.107), no gene assigned.
- CTP + 1,2-ditetradecanoyl-sn-glycerol 3-phosphate ⇌ PPi + H+ + CDP-1,2-ditetradecanoylglycerol in the cytosol. CDP-diacylglycerol synthetase (n-C14:0) (EC 2.7.7.41), no gene assigned.
- CDP-1,2-ditetradecanoylglycerol + Glycerol-3-phosphate ⇌ Phosphatidylglycerophosphate ditetradecanoyl + CMP in the cytosol. Phosphatidylglycerol synthase (n-C14:0) (EC 2.7.8.5), no gene assigned.
- 0.005 Phosphatidylglycerophosphate dihexadecanoyl + 0.005 Diglucosyl-1,2 dipalmitoylglycerol + 0.005 Diglucosyl-1,2 dimyristoylglycerol + 0.005 Monoglucosyl-1,2 dipalmitoylglycerol + 0.005 Monoglucosyl-1,2 dimyristoylglycerol + 0.005 Phosphatidylglycerophosphate ditetradecanoyl + 0.005 Phosphatidylglycerol dioctadecanoyl → Lipid in the cytosol. Lipid composition, no gene assigned.
- 1-tetradecanoyl-sn-glycerol 3-phosphate + H+ + Myristoyl-ACP ⇌ 1,2-ditetradecanoyl-sn-glycerol 3-phosphate + ACP in the cytosol. 1-tetradecanoyl-sn-glycerol 3-phosphate O-acyltransferase (n-C14:0) (EC 2.3.1.51), no gene assigned.
- Glycerol-3-phosphate + Myristoyl-ACP ⇌ 1-tetradecanoyl-sn-glycerol 3-phosphate + ACP in the cytosol. glycerol-3-phosphate acyltransferase (C14:0) (EC 2.3.1.15), no gene assigned.
- H2O + UDPMurAc(oyl-L-Ala-D-gamma-Glu-L-Lys-D-Ala-D-Ala) ⇌ UDP-N-acetylmuramoyl-L-alanyl-D-glutamyl-L-lysyl-D-alanine + D-Alanine in the cytosol. UDP-N-acetylmuramoyl-L-alanyl-gamma-D-glutamyl-L-lysyl-D-alanyl-D-alanine carboxypeptidase, no gene assigned.
- H2O + UDP-N-acetylmuramoyl-L-alanyl-D-glutamyl-L-lysyl-D-alanyl-D-alanine ⇌ UDP-N-acetylmuramoyl-L-alanyl-D-glutamyl-L-lysyl-D-alanine + D-Alanine in the cytosol. Udp-N-Acetylmuramoyl-L-Alanyl-Gamma-D-Glutamyl-L-Lysyl-D-Alanyl-D-Alanine Carboxypeptidase (EC 3.4.17.8), no gene assigned.
- dATP + 0.5 dCTP + TTP + 0.5 dGTP + 4 ATP + H2O → DNA replication + 4 ADP + 4 Phosphate + PPi in the cytosol. DNA replication, no gene assigned.
- N-Acetyl-beta-D-mannosaminyl-1,4-N-acetyl-D- glucosaminyldiphosphoundecaprenol + CDPglycerol → Teichoic acid + CMP in the cytosol. Teichoic acid biosynthesis, no gene assigned.
- 0.05 Teichoic acid + 1.5 generic peptidoglycan (mass) → Cell Wall polymer in the cytosol. Gram positive cell wall biosynthesis, no gene assigned.
- UDP-glucose + 1,2-Diacyl-sn-glycerol ditetradecanoyl ⇌ UDP + Monoglucosyl-1,2 dimyristoylglycerol in the cytosol. myristoyl-UDP-glucosyltransferase (monoglucosyl), no gene assigned.
- UDP-glucose + Monoglucosyl-1,2 dimyristoylglycerol ⇌ UDP + Diglucosyl-1,2 dimyristoylglycerol in the cytosol. myristoyl-UDP-glucosyltransferase (diglucosyl), no gene assigned.
- Undecaprenyl-diphospho-N-acetylmuramoyl-(N-acetylglucosamine)-L-alanyl-gamma-D-glutamyl-L-lysyl-D-alanyl-D-alanine + Undecaprenyl-diphospho-N-acetylmuramoyl--N-acetylglucosamine-L-ala-D-glu-meso-2-6-diaminopimeloyl-D-ala-D-ala + 4 ATP + H2O → generic peptidoglycan (mass) + Bactoprenyl diphosphate + 0.5 D-Alanine + 4 ADP + 4 Phosphate in the cytosol. Peptidoglycan synthesis, no gene assigned.
- 1,2-Diacyl-sn-glycerol dihexadecanoyl + ATP ⇌ ADP + 1,2-dihexadecanoyl-sn-glycerol 3-phosphate in the cytosol. diacylglycerol kinase (n-C16:0) (EC 2.7.1.107), no gene assigned.
- 1,2-dihexadecanoyl-sn-glycerol 3-phosphate + H2O ⇌ Palmitate + 1-hexadecanoyl-sn-glycerol 3-phosphate + H+ in the cytosol. Phospholipase A2 (phosphatidate, n-C16:0) (periplasm) (EC 3.1.1.4), no gene assigned.
- H2O + 1-hexadecanoyl-sn-glycerol 3-phosphate ⇌ 2 H+ + Glycerol-3-phosphate + Palmitate in the cytosol. Lysophospholipase L1 (2-acylglycerophosphotidate, n-C16:0) (periplasm) (EC 3.1.1.5), no gene assigned.
- CDP-1,2-dihexadecanoylglycerol + Glycerol-3-phosphate ⇌ CMP + Phosphatidylglycerophosphate dihexadecanoyl in the cytosol. Phosphatidylglycerol synthase (n-C16:0) (EC 2.7.8.5), no gene assigned.
- H2O + 1-octadecanoyl-sn-glycerol 3-phosphate ⇌ H+ + Glycerol-3-phosphate + ocdca in the cytosol. Lysophospholipase L1 (2-acylglycerophosphotidate, n-C18:0) (periplasm) (EC 3.1.1.5), no gene assigned.
- 1,2-dioctadecanoyl-sn-glycerol 3-phosphate + H2O ⇌ 1-octadecanoyl-sn-glycerol 3-phosphate + 2 H+ + ocdca in the cytosol. Phospholipase A2 (phosphatidate, n-C18:0) (periplasm) (EC 3.1.1.4), no gene assigned.
- CTP + 1,2-dihexadecanoyl-sn-glycerol 3-phosphate ⇌ PPi + H+ + CDP-1,2-dihexadecanoylglycerol in the cytosol. CDP-diacylglycerol synthetase (n-C16:0) (EC 2.7.7.41), no gene assigned.
- O2 + 2 H+ + ABEE + NADH-P-OR-NOP ⇌ H2O + CO2 + p-Aminophenol + NAD(P)+ in the cytosol. 4-Aminobenzoate Hydroxylase (EC 1.14.13.27), no gene assigned.
- UDP-glucose + 1,2-Diacyl-sn-glycerol dihexadecanoyl ⇌ UDP + Monoglucosyl-1,2 dipalmitoylglycerol in the cytosol. palmitoyl-UDP-glucosyltransferase (monoglucosyl), no gene assigned.
- UDP-glucose + Monoglucosyl-1,2 dipalmitoylglycerol ⇌ UDP + Diglucosyl-1,2 dipalmitoylglycerol in the cytosol. palmitoyl-UDP-glucosyltransferase (diglucosyl), no gene assigned.
- 2 K+ [extracellular] + H2O [extracellular] + ATP [cytosol] + 3 Na+ [extracellular] ⇌ ADP [cytosol] + Phosphate [cytosol] + H+ [cytosol] + 2 K+ [cytosol] + 3 Na+ [cytosol]. Sodium Pump (EC 3.6.3.9, 7.2.2.l), no gene assigned.
- 3 Reduced-flavodoxins + 4 O2 + 2 L-Arginine + 4 H+ ⇌ 3 Oxidized-flavodoxins + 4 H2O + 2 Citrulline + 2 NO in the cytosol. rxn40643_c (EC 1.14.14.47), no gene assigned.
- NADP + 2 H+ + Oxalosuccinate ⇌ NADPH + CO2 + 2-Oxoglutarate in the cytosol. Oxalosuccinate Carboxy-Lyase (2-Oxoglutarate-Forming) (EC 1.1.1.42), no gene assigned.
- 40 H2O + 40 ATP + N2 + 12 Reduced-ferredoxins ⇌ 40 ADP + 40 Phosphate + 2 NH3 + 26 H+ + 3 H2 + 12 Oxidized-ferredoxins in the cytosol. rxn41598_c (EC 1.18.6.2), no gene assigned.
- H2 + O2 + Phenylacetyl-CoA ⇌ 1,2-Dihydroxy-1,2-dihydrophenylacetyl-CoA in the cytosol. Phenylacetyl-CoA oxygenase/reductase, no gene assigned.
- 1,2-Dihydroxy-1,2-dihydrophenylacetyl-CoA + 2 H2O + CoA ⇌ Acetyl-CoA + H+ + (3S)-3-Hydroxyadipyl-CoA + H2 in the cytosol. 1,2-Dihydroxy-1,2-dihydrophenylacetyl-CoA Hydratase/Isomerase/Ketothiolase complex, no gene assigned.
- L-2-Amino-4-(hydroxymethylphosphinyl)butanoate + Acetyl-CoA ⇌ N-Acetylphinothricin + CoA + H+ in the cytosol. acetyl-CoA:phosphinothricin N-acetyltransferase (EC 2.3.1.183), encoded by sxi:SXIM_43020.
- Acetyl-CoA + Carboxybiotin-carboxyl-carrier protein ⇌ Malonyl-CoA + Holo-[carboxylase] in the cytosol. Acetyl-Coa Carboxylase (Biotin-Dependent) (EC 6.4.1.2), encoded by ssb:SSUBM407_1671 or ssb:SSUBM407_1670.
- 14 NADPH + Acetyl-CoA + 20 H+ + 7 Malonyl-CoA → 6 H2O + 14 NADP + 8 CoA + 7 CO2 + Palmitate in the cytosol. B-Ketoacyl Synthetase (Palmitate, N-C16:0), no gene assigned.
- H2CO3 + Holo-[carboxylase] + ATP ⇌ Carboxybiotin-carboxyl-carrier protein + ADP + Phosphate + H+ in the cytosol. biotin carboxylase (EC 6.3.4.14), encoded by sst:SSUST3_1634.
- 8 NADH + PPi + AMP + 9 Acetyl-CoA + 9 H+ + 8 FADH2 → ocdca + 8 H2O + ATP + 8 NAD + 9 CoA + 8 FAD in the cytosol. Fatty acid oxidation (octadecanoate), no gene assigned.
- 0.005 Mg + 0.005 Na+ + 0.005 K+ + 0.005 BIOT + 0.005 PAN + 0.005 Pyridoxol + 0.005 Folate + 0.005 Nicotinamide + 0.005 ABEE + 0.005 Riboflavin + 0.005 Thiamin + 0.005 Co2+ + 0.005 Mn2+ + 0.005 Ca2+ + 0.005 Fe2+ + 0.005 Cl- + 0.005 Acetyl-CoA + 0.0005 CoA + 0.0005 FAD + 0.005 NAD + 0.005 NADH + 0.005 NADP + 0.005 NADPH + 0.005 ATP + 0.005 ADP + 0.5 Phosphate + 0.005 PPi + 0.005 GTP + 0.005 GDP → Cofactor Pool in the cytosol. Cofactor Pool, no gene assigned.
- 7 NADH + PPi + AMP + 8 Acetyl-CoA + 8 H+ + 7 FADH2 → 7 H2O + ATP + 7 NAD + 8 CoA + 7 FAD + Palmitate in the cytosol. Fatty acid oxidation (n-C16:0), no gene assigned.
- 2 Phosphatidylglycerol dioctadecanoyl ⇌ cardiolipin tetraoctadecanoyl + Glycerol in the cytosol. cardiolipin synthase (periplasmic, n-C18:0), no gene assigned.
- cardiolipin tetraoctadecanoyl + H2O ⇌ 1,2-dioctadecanoyl-sn-glycerol 3-phosphate + Phosphatidylglycerol dioctadecanoyl in the cytosol. cardiolipin hydrolase (periplasm, n-C18:0), no gene assigned.

Genes: bsym:CIT39_26695, gur:Gura_3828, bvl:BF3285c1_0489, ksc:CD178_02331, bob:GN304_01215, cfm:BJL90_12025, brk:CWS35_01960, sst:SSUST3_1920, ssk:SSUD12_0175, ssq:SSUD9_1855, erm:EYR00_14425, sst:SSUST3_1672, sst:SSUST3_1669, sst:SSUST3_1349, vga:BSQ33_21370, sst:SSUST3_1921, ssq:SSUD9_1853, ssk:SSUD12_1578, pbv:AR543_02045, psf:PSE_3210, sst:SSUST3_0608, pbk:Back11_57910, snu:SPNA45_00990, kst:KSMBR1_2007, dal:Dalk_2742, roc:HF520_08895, ssut:TL13_1341, sst:SSUST3_1634, shy:SHJG_0670, gba:J421_2715, wsu:WS0344, asoc:CB4_03438, dal:Dalk_2974, tjr:TherJR_1765, micg:GJV80_17860, awa:AA650_14330, llm:llmg_2331, ssq:SSUD9_0535, ssk:SSUD12_1273, ssq:SSUD9_0753, ssui:T15_0771, tpi:TREPR_1966, ssb:SSUBM407_1450, ssui:T15_0159, ssu:SSU05_2145, blg:BIL_19840, noa:BKM31_32915, mfol:DXT68_14260, ssui:T15_2202, ssb:SSUBM407_1992, sst:SSUST3_1652, ssk:SSUD12_1579, vbs:EGM51_15505, vei:Veis_0353, lagg:B0E33_10030, ssut:TL13_0337, ifl:C1H71_08995, srp:SSUST1_1773, srp:SSUST1_1774, ssb:SSUBM407_1063, cni:Calni_0967, ssui:T15_1453, aun:AWM73_00700, srq:SR187_6300, thl:TEH_17920, aoe:Clos_2439, stn:STND_1949, ssw:SSGZ1_1146, pmq:PM3016_5419, bhan:CGC63_04110, jeh:EJN90_06415, metb:AW729_06750, metz:METMT2_0518, cace:CACET_c00600, lpl:lp_0082, ssi:SSU1217, ssq:SSUD9_1865, ssq:SSUD9_1866, rhj:HZY79_12550, mbry:B1812_01580, ssb:SSUBM407_0892, sst:SSUST3_0430, sst:SSUST3_1064, sxi:SXIM_43020, srp:SSUST1_1435, srp:SSUST1_1602, ssui:T15_0753, ssa:SSA_2046, ssb:SSUBM407_1344, sst:SSUST3_1309, ssk:SSUD12_2125, rpc:RPC_0660, psee:FRP1_04770, pbor:BSF38_00473, ebw:BWG_0239, mbas:ALGA_0544, ssb:SSUBM407_1671, ssb:SSUBM407_1670, lje:BUE77_07795, rsa:RSal33209_0845, ssq:SSUD9_1863, ssk:SSUD12_0585, noh:G5V57_16060, ssui:T15_1814